One subsystem of BiGGr 562_19642, a genome-scale metabolic model of Escherichia coli (genome 562.19642): 9 reactions and 10 genes.
The model file names no subsystems; reactions are grouped by the subsystem or pathway that their identifiers have in BiGG, VMH, KEGG or MetaCyc, so a group may be only a fragment of its pathway.

reaction | equation | compartment | EC | gene rule | PMID
formyltetrahydrofolate deformylase | (6R)-10-formyltetrahydrofolate(2-) + H2O -> formate + hydron + (6S)-5,6,7,8-tetrahydrofolate(2-) | cytosol | 3.5.1.10 | KEBJDGKG_01285 | -
formate-tetrahydrofolate ligase | ATP(4-) + formate + (6S)-5,6,7,8-tetrahydrofolate(2-) -> (6R)-10-formyltetrahydrofolate(2-) + ADP(3-) + phosphate | cytosol | 6.3.4.3 | - | -
methenyltetrahydrofolate cyclohydrolase | H2O + (6R)-5,10-methenyltetrahydrofolate <-> (6R)-10-formyltetrahydrofolate(2-) + hydron | cytosol | 1.5.1.15, 3.5.4.9 | KEBJDGKG_00518 | -
5,10-methylenetetrahydrofolate reductase (NADH) | 2 hydron + (6R)-5,10-methylenetetrahydrofolate(2-) + NADH(2-) -> 5-Methyltetrahydrofolate + NAD(1-) | cytosol | - | KEBJDGKG_04191 | -
Glycine Cleavage System | glycine + NAD(1-) + (6S)-5,6,7,8-tetrahydrofolate(2-) -> CO2 + (6R)-5,10-methylenetetrahydrofolate(2-) + NADH(2-) + ammonium | cytosol | 1.4.4.2, 1.8.1.4, 2.1.2.10 | KEBJDGKG_03119 and KEBJDGKG_03118 and KEBJDGKG_00111 and KEBJDGKG_03120 | -
methylenetetrahydrofolate dehydrogenase (NADP) | (6R)-5,10-methylenetetrahydrofolate(2-) + NADP(3-) <-> (6R)-5,10-methenyltetrahydrofolate + NADPH(4-) | cytosol | 1.5.1.5 | KEBJDGKG_00518 | -
Aminomethyltransferase | H2O + (6R)-5,10-methenyltetrahydrofolate -> (6S)-5-formyltetrahydrofolate(2-) + hydron | cytosol | 2.1.2.10 | KEBJDGKG_02657 | -
Aminomethyltransferase | (6S)-5-formyltetrahydrofolate(2-) + hydron -> H2O + (6R)-5,10-methenyltetrahydrofolate | cytosol | - | KEBJDGKG_03126 | -
Glycolaldehyde dehydrogenase | (Z)-1,2-ethenediol + H2O + NAD(1-) -> glycolate + 2 hydron + NADH(2-) | cytosol | 1.2.1.21 | KEBJDGKG_01437 | -

Genes: KEBJDGKG_01285, KEBJDGKG_03119, KEBJDGKG_03118, KEBJDGKG_00111, KEBJDGKG_03120, KEBJDGKG_00518, KEBJDGKG_04191, KEBJDGKG_01437, KEBJDGKG_02657, KEBJDGKG_03126

Subsystem: Folate Metabolism